2702.498 (emmamglass/bacterialvaginosis_interactions): Valine, leucine and isoleucine degradation
Organism: Gardnerella vaginalis
4 reactions and 3 genes.
The model file names no subsystems; reactions are grouped by the subsystem or pathway that their identifiers have in BiGG, VMH, KEGG or MetaCyc, so a group may be only a fragment of its pathway.
Gene identifiers with a prefix, such as gvh:HMPREF9231_0304, appear to be sequence matches in KEGG and can belong to other species.

1. Propionyl-Coa Carboxylase, EC 6.4.1.3
   Propionyl-CoA + H2CO3 + ATP -> D-methylmalonyl-CoA + ADP + Phosphate + H+  (cytosol)
   Genes: gvh:HMPREF9231_0304 or gva:HMPREF0424_1199

2. Valine Transaminase, EC 2.6.1.42, 2.6.1.6
   2-Oxoglutarate + L-Valine <-> L-Glutamate + 3-Methyl-2-oxobutanoate  (cytosol)
   Genes: gva:HMPREF0424_0858

3. Isoleucine Transaminase, EC 2.6.1.42
   L-Isoleucine + 2-Oxoglutarate <-> 3MOP + L-Glutamate  (cytosol)
   Genes: gva:HMPREF0424_0858

4. BRANCHED-CHAINAMINOTRANSFERLEU-RXN, EC 2.6.1.42, 2.6.1.6, 2.6.1.67
   L-Leucine + 2-Oxoglutarate <-> 4MOP + L-Glutamate  (cytosol)
   Genes: gva:HMPREF0424_0858

Genes: gvh:HMPREF9231_0304, gva:HMPREF0424_1199, gva:HMPREF0424_0858